Generic genome-scale metabolic model of Homo sapiens (QuantitativeBiology/ai-hackathon-humangem): Glycosphingolipid biosynthesis-globo series
Organism: Homo sapiens
11 reactions and 14 genes.

- globotriaosylceramide + UDP-N-acetyl-D-galactosamine -> globoside + H+ + UDP in the lysosome. globotriaosylceramide 3-beta-N-acetylgalactosaminyltransferase (globotriaosylceramide) (EC 2.4.1.79), no gene assigned.
- LacCer pool + UDP-galactose -> globotriaosylceramide + H+ + UDP in the cytosol. alpha 1,4-galactosyltransferase (P blood group) (LacCer pool) (EC 2.4.1.228), encoded by A4GALT.
- globotriaosylceramide + H2O -> galactose + LacCer pool in the cytosol. galactosidase alpha (globotriaosylceramide) (EC 3.2.1.22), encoded by GLA.
- globotriaosylceramide + UDP-N-acetyl-D-galactosamine -> globoside + H+ + UDP in the cytosol. globotriaosylceramide 3-beta-N-acetylgalactosaminyltransferase (globotriaosylceramide) (EC 2.4.1.79), no gene assigned.
- globoside + H2O -> globotriaosylceramide + N-acetylgalactosamine in the cytosol. beta-N-acetylhexosaminidase (globoside) (EC 3.2.1.52), encoded by HEXB or HEXD or HEXA.
- globoside + UDP-galactose -> galactosylgloboside + H+ + UDP in the cytosol. beta-1,3-galactosyltransferase (globoside) (EC 2.4.1.-), encoded by B3GALT5.
- CMP-N-acetylneuraminate + galactosylgloboside -> CMP + monosialylgalactosylgloboside in the cytosol. beta-galactoside alpha-2,3-sialyltransferase (CMP-N-acetylneuraminate) (EC 2.4.3.4), encoded by ST3GAL1 or ST3GAL4 or ST3GAL2.
- monosialylgalactosylgloboside + UDP-N-acetyl-D-galactosamine -> H+ + UDP + V3(NeuAc)2-Gb5Cer in the cytosol. ST8 alpha-N-acetyl-neuraminide alpha-2,8-sialyltransferase (G00098) (EC 2.4.3.8), encoded by ST8SIA1.
- galactosylgloboside + GDP-L-fucose -> GDP + globo-H + H+ in the cytosol. type 1 galactoside alpha-(1,2)-fucosyltransferase (galactosylgloboside) (EC 2.4.1.69), encoded by FUT1 or FUT2.
- globoside + UDP-N-acetyl-D-galactosamine -> H+ + IV3GalNAca-Gb4Cer + UDP in the cytosol. globoside alpha-N-acetylgalactosaminyltransferase (globoside) (EC 2.4.1.88), encoded by GBGT1.
- H2O + IV3GalNAca-Gb4Cer -> globoside + N-acetylgalactosamine in the cytosol. alpha-N-acetylgalactosaminidase (IV3GalNAca-Gb4Cer) (EC 3.2.1.49), encoded by NAGA.

Genes: A4GALT, GLA, HEXB, HEXD, HEXA, B3GALT5, GBGT1, NAGA, ST3GAL1, ST3GAL4, ST3GAL2, FUT1, FUT2, ST8SIA1